Transport, Outer Membrane Porin in an organism or community that the file does not name
Subsystem of SRR9219875.asm1 (Gibbons-Lab/2021_microbiome_course_data), a genome-scale metabolic model of an organism or community that the file does not name. It holds 70 reactions and 1 gene.
The model file names no subsystems; reactions are grouped by the subsystem or pathway that their identifiers have in BiGG, VMH, KEGG or MetaCyc, so a group may be only a fragment of its pathway.

1. (R)-Propane-1,2-diol transport via diffusion (extracellular to periplasm)
   (R)-Propane-1,2-diol [extracellular space] <=> (R)-Propane-1,2-diol [periplasm]

2. LalaDgluMdapDala (pentapeptide) transport via diffusion (extracellular to periplasm)
   L-alanine-D-glutamate-meso-2,6-diaminoheptanedioate-D-alanine [extracellular space] <=> L-alanine-D-glutamate-meso-2,6-diaminoheptanedioate-D-alanine [periplasm]

3. N-Acetyl-D-glucosamine transport via diffusion (extracellular to periplasm)
   N-Acetyl-D-glucosamine [extracellular space] <=> N-Acetyl-D-glucosamine [periplasm]

4. N-acetyl-D-mannosamine transport via diffusion (extracellular to periplasm)
   N-Acetyl-D-mannosamine [extracellular space] <=> N-Acetyl-D-mannosamine [periplasm]

5. N-acetylmuramate transport via diffusion (extracellular to periplasm)
   N-Acetylmuramate [extracellular space] => N-Acetylmuramate [periplasm]

6. Adenine transport via diffusion (extracellular to periplasm)
   Adenine [extracellular space] <=> Adenine [periplasm]

7. AEP transport via diffusion extracellular to periplasm
   2-Aminoethylphosphonate [extracellular space] <=> 2-Aminoethylphosphonate [periplasm]

8. L-alanine transport via diffusion (extracellular to periplasm)
   L-Alanine [extracellular space] <=> L-Alanine [periplasm]

9. Allose transport via diffusion (extracellular to periplasm)
   D-Allose [extracellular space] <=> D-Allose [periplasm]

10. Arbutin transport via diffusion (extracellular to periplasm)
   Arbutin [extracellular space] => Arbutin [periplasm]

11. L-asparagine transport via diffusion (extracellular to periplasm)
   L-Asparagine [extracellular space] <=> L-Asparagine [periplasm]

12. Calcium (Ca+2) transport via diffusion (extracellular to periplasm), EC 3.6.3.8
   Calcium [extracellular space] <=> Calcium [periplasm]

13. Cadmium (Cd+2) transport via diffusion (extracellular to periplasm)
   Cadmium [extracellular space] <=> Cadmium [periplasm]

14. Choline transport via diffusion (extracellular to periplasm)
   Choline [extracellular space] <=> Choline [periplasm]

15. Chitobiose transport via diffusion (extracellular to periplasm)
   N,N'-diacetylchitobiose [extracellular space] <=> N,N'-diacetylchitobiose [periplasm]

16. Chloride (Cl-1) transport via diffusion (extracellular to periplasm)
   Chloride [extracellular space] <=> Chloride [periplasm]

17. Chloramphenicol transport via diffusion (extracellular to periplasm)
   Chloramphenicol [extracellular space] <=> Chloramphenicol [periplasm]

18. CO2 transport via diffusion (extracellular to periplasm)
   CO2 [extracellular space] <=> CO2 [periplasm]
   Genes: none (spontaneous)

19. L-carnitine transport via diffusion (extracellular to periplasm)
   L-Carnitine [extracellular space] <=> L-Carnitine [periplasm]

20. 1,5-Diaminopentane transport via diffusion (extracellular to periplasm)
   1,5-Diaminopentane [extracellular space] <=> 1,5-Diaminopentane [periplasm]

21. D-arabinose transport via diffusion (extracellular to periplasm)
   D Arabinose [extracellular space] <=> D Arabinose [periplasm]

22. 2-dehydro-3-deoxy-D-gluconate transport via diffusion (extracellular to periplasm)
   2-Dehydro-3-deoxy-D-gluconate [extracellular space] <=> 2-Dehydro-3-deoxy-D-gluconate [periplasm]

23. Dimethyl sulfoxide transport via diffusion (extracellular to periplasm)
   Dimethyl sulfoxide [extracellular space] <=> Dimethyl sulfoxide [periplasm]

24. Dimethyl sulfide transport via diffusion (extracellular to periplasm)
   Dimethyl sulfide [extracellular space] <=> Dimethyl sulfide [periplasm]

25. Iron (II) transport via diffusion (extracellular to periplasm)
   Fe2+ [extracellular space] <=> Fe2+ [periplasm]
   Genes: k141_19_49

26. Iron (III) transport via diffusion (extracellular to periplasm)
   Iron (Fe3+) [extracellular space] <=> Iron (Fe3+) [periplasm]

27. Formamide transport via diffusion extracellular to periplasm
   Formamide [extracellular space] <=> Formamide [periplasm]

28. D-fructose transport via diffusion (extracellular to periplasm)
   D-Fructose [extracellular space] <=> D-Fructose [periplasm]

29. D-glucosamine transport via diffusion (extracellular to periplasm)
   D-Glucosamine [extracellular space] <=> D-Glucosamine [periplasm]

30. D-glucuronat transport via diffusion (extracellular to periplasm)
   D-Glucuronate [extracellular space] <=> D-Glucuronate [periplasm]

31. L-glutamine transport via diffusion (extracellular to periplasm)
   L-Glutamine [extracellular space] <=> L-Glutamine [periplasm]

32. Glycerol-3-phosphate transport via diffusion (extracellular to periplasm)
   Glycerol 3-phosphate [extracellular space] <=> Glycerol 3-phosphate [periplasm]

33. H2O transport via diffusion (extracellular to periplasm)
   H2O [extracellular space] <=> H2O [periplasm]
   Genes: none (spontaneous)

34. H2s transport via diffusion (extracellular to periplasm)
   Hydrogen sulfide [extracellular space] <=> Hydrogen sulfide [periplasm]

35. L-histidine transport via diffusion (extracellular to periplasm)
   L-Histidine [extracellular space] <=> L-Histidine [periplasm]

36. L-isoleucine transport via diffusion (extracellular to periplasm)
   L-Isoleucine [extracellular space] <=> L-Isoleucine [periplasm]

37. L-alanyl-L-glutamate transport via diffusion (extracellular to periplasm)
   L-alanine-L-glutamate [extracellular space] <=> L-alanine-L-glutamate [periplasm]

38. L-lysine transport via diffusion (extracellular to periplasm)
   L-Lysine [extracellular space] <=> L-Lysine [periplasm]

39. 2-O-alpha-mannosyl-D-glycerate transport via diffusion (extracellular to periplasm)
   2(alpha-D-Mannosyl)-D-glycerate [extracellular space] <=> 2(alpha-D-Mannosyl)-D-glycerate [periplasm]

40. D-mannose transport via diffusion (extracellular to periplasm)
   D-Mannose [extracellular space] <=> D-Mannose [periplasm]

41. Melibiose transport via diffusion (extracellular to periplasm)
   Melibiose [extracellular space] <=> Melibiose [periplasm]

42. L-methionine transport via diffusion (extracellular to periplasm)
   L-Methionine [extracellular space] <=> L-Methionine [periplasm]

43. Magnesium (Mg+2) transport via diffusion (extracellular to periplasm)
   Magnesium [extracellular space] <=> Magnesium [periplasm]

44. Ammonia transport via diffusion (extracellular to periplasm)
   Ammonium [extracellular space] <=> Ammonium [periplasm]
   Genes: none (spontaneous)

45. Nickel transport via diffusion (extracellular to periplasm)
   Nickel [extracellular space] <=> Nickel [periplasm]

46. Nitrate transport via diffusion (extracellular to periplasm)
   Nitrate [extracellular space] <=> Nitrate [periplasm]

47. Oxygen transport via diffusion (extracellular to periplasm)
   O2 [extracellular space] <=> O2 [periplasm]
   Genes: none (spontaneous)

48. Ornithine transport via diffusion (extracellular to periplasm)
   Ornithine [extracellular space] <=> Ornithine [periplasm]

49. Phenethylacetaldehyde transport via diffusion (extracellular to periplasm)
   Phenylacetaldehyde [extracellular space] <=> Phenylacetaldehyde [periplasm]

50. Phenethylamine transport via diffusion (extracellular to periplasm)
   Phenethylamine [extracellular space] <=> Phenethylamine [periplasm]

51. L-Prolinylglycine transport via diffusion (extracellular to periplasm)
   L-Prolinylglycine [extracellular space] <=> L-Prolinylglycine [periplasm]

52. L-proline transport via diffusion (extracellular to periplasm)
   L-Proline [extracellular space] <=> L-Proline [periplasm]

53. Putrescine transport via diffusion (extracellular to periplasm)
   Putrescine [extracellular space] <=> Putrescine [periplasm]

54. Raffinose transport transport via diffusion extracellular to periplasm
   Raffinose [extracellular space] <=> Raffinose [periplasm]

55. Ribose transport via diffusion (extracellular to periplasm)
   D-Ribose [extracellular space] <=> D-Ribose [periplasm]

56. Selenate transport via diffusion (extracellular to periplasm)
   Selenate [extracellular space] <=> Selenate [periplasm]

57. L-serine transport via diffusion (extracellular to periplasm)
   L-Serine [extracellular space] <=> L-Serine [periplasm]

58. Selenite transport via diffusion (extracellular to periplasm)
   Selenite [extracellular space] <=> Selenite [periplasm]

59. Sulfate transport via diffusion (extracellular to periplasm)
   Sulfate [extracellular space] <=> Sulfate [periplasm]

60. Sucrose transport transport via diffusion (extracellular to periplasm)
   Sucrose [extracellular space] <=> Sucrose [periplasm]

61. D Tagatose transport via diffusion extracellular to periplasm
   D-Tagatose [extracellular space] <=> D-Tagatose [periplasm]

62. Tetrathionate transport via diffusion extracellular to periplasm
   Tetrathionate [extracellular space] <=> Tetrathionate [periplasm]

63. L-threonine transport via diffusion (extracellular to periplasm)
   L-Threonine [extracellular space] <=> L-Threonine [periplasm]

64. Trimethylamine N-oxide transport via diffusion (extracellular to periplasm)
   Trimethylamine N-oxide [extracellular space] <=> Trimethylamine N-oxide [periplasm]

65. Trimethylamine transport via diffusion (extracellular to periplasm)
   Trimethylamine [extracellular space] <=> Trimethylamine [periplasm]

66. Trehalose transport via diffusion (extracellular to periplasm)
   Trehalose [extracellular space] <=> Trehalose [periplasm]

67. Uracil transport via diffusion (extracellular to periplasm)
   Uracil [extracellular space] <=> Uracil [periplasm]

68. L-valine transport via diffusion (extracellular to periplasm)
   L-Valine [extracellular space] <=> L-Valine [periplasm]

69. Xanthine transport via diffusion (extracellular to periplasm)
   Xanthine [extracellular space] <=> Xanthine [periplasm]

70. Nitrite transport via diffusion (extracellular to periplasm)
   Nitrite [extracellular space] <=> Nitrite [periplasm]